One subsystem of EMBL GEMs Methylotenera versatilis 79, a genome-scale metabolic model of Methylotenera versatilis 79: 10 reactions and 1 gene.
The model file names no subsystems; reactions are grouped by the subsystem or pathway that their identifiers have in BiGG, VMH, KEGG or MetaCyc, so a group may be only a fragment of its pathway.

1. 3 Hydroxyacyl ACPCoA Transacylase
   (R)-3-Hydroxydecanoyl-[acyl-carrier protein] + CoA <=> Acyl carrier protein + (R)-Hydroxydecanoyl-CoA  (cytosol)

2. 3 Hydroxyacyl ACPCoA Transacylase
   (R)-3-Hydroxydodecanoyl-[acyl-carrier protein] + CoA <=> Acyl carrier protein + (R)-3-Hydroxydodecanoyl-CoA  (cytosol)

3. 3 Hydroxyacyl ACPCoA Transacylase
   (R)-3-Hydroxytetradecanoyl-[acyl-carrier protein] + CoA <=> Acyl carrier protein + (R)-3-hydroxytetradecanoyl-coa  (cytosol)

4. 3 Hydroxyacyl ACPCoA Transacylase
   (R)-3-Hydroxyhexanoyl-[acyl-carrier protein] + CoA <=> Acyl carrier protein + (R)-Hydroxyhexanoyl-CoA  (cytosol)

5. 3 Hydroxyacyl ACPCoA Transacylase
   (R)-3-Hydroxyoctanoyl-[acyl-carrier protein] + CoA <=> Acyl carrier protein + (R)-Hydroxyoctanoyl-CoA  (cytosol)

6. 3R  3 Hydroxyacyl CoANADP oxidoreductase, EC 1.1.1.36
   3-Oxooctanoyl-CoA + H+ + NADPH <=> NADP+ + (R)-Hydroxyoctanoyl-CoA  (cytosol)
   Genes: WP_020168423.1

7. 3R  3 Hydroxyacyl CoANADP oxidoreductase, EC 1.1.1.36
   3-Oxohexanoyl-CoA + H+ + NADPH <=> NADP+ + (R)-Hydroxyhexanoyl-CoA  (cytosol)
   Genes: WP_020168423.1

8. 3R  3 Hydroxyacyl CoANADP oxidoreductase, EC 1.1.1.36
   3-Oxotetradecanoyl-CoA + H+ + NADPH <=> NADP+ + (R)-3-hydroxytetradecanoyl-coa  (cytosol)
   Genes: WP_020168423.1

9. R  Hydroxyacyl CoANADP oxidoreductase
   3-Oxododecanoyl-CoA + H+ + NADPH <=> NADP+ + (R)-3-Hydroxydodecanoyl-CoA  (cytosol)
   Genes: WP_020168423.1

10. 3R  3 Hydroxyacyl CoANADP oxidoreductase, EC 1.1.1.36
   3-Oxodecanoyl-CoA + H+ + NADPH <=> NADP+ + (R)-Hydroxydecanoyl-CoA  (cytosol)
   Genes: WP_020168423.1

Subsystem: PHAs Metabolism